Path2Models BMID000000141069: genome-scale metabolic model of Salmonella enterica subsp. arizonae serovar 62:z4,z23:- str. RSK2980
Generated automatically from KEGG and MetaCyc with the SuBliMinaL Toolbox for the Path2Models project (PMID 24180668). The file also holds 2097 placeholder transport steps without genes, one for each metabolite, which are not listed.

The model has 2237 reactions, 4131 metabolites and 1802 genes. Metabolites by compartment: intracellular 2049, extracellular 2049, biomass 33.
The model assigns no subsystems; reactions are grouped by the KEGG pathway of their KEGG reaction, so a group may be only a fragment of its pathway. Arrows are two-way because the pipeline did not curate directions.

Subsystems (reactions, genes):
- Reactions with no subsystem: 889, 576
- Purine metabolism: 106, 134
- Pyrimidine metabolism: 82, 82
- Arginine and proline metabolism: 56, 78
- Porphyrin and chlorophyll metabolism: 52, 62
- Glycolysis / Gluconeogenesis: 47, 89
- Amino sugar and nucleotide sugar metabolism: 45, 76
- Pyruvate metabolism: 43, 91
- Fatty acid biosynthesis: 43, 14
- Cysteine and methionine metabolism: 41, 49
- Glyoxylate and dicarboxylate metabolism: 36, 53
- Phenylalanine, tyrosine and tryptophan biosynthesis: 34, 44
- Fatty acid degradation: 33, 18
- Pentose phosphate pathway: 32, 65
- Fructose and mannose metabolism: 32, 66
- Glycine, serine and threonine metabolism: 32, 60
- Galactose metabolism: 32, 33
- Alanine, aspartate and glutamate metabolism: 32, 59
- Methane metabolism: 31, 70
- Starch and sucrose metabolism: 31, 43
- Carbon fixation pathways in prokaryotes: 31, 74
- Glycerophospholipid metabolism: 30, 47
- Ubiquinone and other terpenoid-quinone biosynthesis: 29, 34
- Nicotinate and nicotinamide metabolism: 29, 31
- Folate biosynthesis: 28, 28
- One carbon pool by folate: 26, 24
- Citrate cycle (TCA cycle): 25, 50
- Fatty acid elongation: 25, 13
- Propanoate metabolism: 24, 44
- Valine, leucine and isoleucine biosynthesis: 24, 32
- Pentose and glucuronate interconversions: 23, 36
- Aminoacyl-tRNA biosynthesis: 23, 50
- Lipopolysaccharide biosynthesis: 23, 31
- Valine, leucine and isoleucine degradation: 22, 17
- Glutathione metabolism: 22, 29
- Butanoate metabolism: 22, 42
- Pantothenate and CoA biosynthesis: 22, 43
- Nitrogen metabolism: 21, 32
- Carbon fixation in photosynthetic organisms: 20, 46
- Histidine metabolism: 19, 24
- Biotin metabolism: 19, 18
- Tyrosine metabolism: 18, 23
- Vitamin B6 metabolism: 18, 16
- Terpenoid backbone biosynthesis: 16, 23
- Lysine biosynthesis: 16, 26
- Ascorbate and aldarate metabolism: 14, 31
- Sulfur metabolism: 14, 25
- Peptidoglycan biosynthesis: 14, 23
- Selenocompound metabolism: 14, 22
- Thiamine metabolism: 14, 16
- Phenylalanine metabolism: 13, 17
- Riboflavin metabolism: 13, 15
- Glycerolipid metabolism: 12, 20
- Lysine degradation: 11, 13
- Biosynthesis of unsaturated fatty acids: 10, 13
- Cyanoamino acid metabolism: 10, 16
- Benzoate degradation: 9, 11
- beta-Alanine metabolism: 9, 14
- Tryptophan metabolism: 8, 8
- Chlorocyclohexane and chlorobenzene degradation: 8, 1
- Phosphonate and phosphinate metabolism: 8, 11
- Streptomycin biosynthesis: 8, 12
- D-Glutamine and D-glutamate metabolism: 7, 21
- C5-Branched dibasic acid metabolism: 7, 19
- alpha-Linolenic acid metabolism: 6, 7
- Lipoic acid metabolism: 6, 4
- Steroid degradation: 6, 0
- Inositol phosphate metabolism: 5, 5
- Aminobenzoate degradation: 5, 5
- Taurine and hypotaurine metabolism: 5, 16
- Geraniol degradation: 4, 4
- Xylene degradation: 4, 5
- Polyketide sugar unit biosynthesis: 4, 8
- Ether lipid metabolism: 4, 1
- Arachidonic acid metabolism: 4, 3
- Sphingolipid metabolism: 4, 4
- Naphthalene degradation: 4, 6
- Nitrotoluene degradation: 4, 9
- Phenylpropanoid biosynthesis: 4, 2
- Biosynthesis of siderophore group nonribosomal peptides: 3, 8
- Glucosinolate biosynthesis: 3, 4
- Tropane, piperidine and pyridine alkaloid biosynthesis: 3, 7
- Dioxin degradation: 3, 5
- Butirosin and neomycin biosynthesis: 3, 3
- Toluene degradation: 3, 2
- Novobiocin biosynthesis: 2, 5
- Isoquinoline alkaloid biosynthesis: 2, 3
- Fluorobenzoate degradation: 2, 1
- D-Alanine metabolism: 2, 8
- Chloroalkane and chloroalkene degradation: 2, 5
- Limonene and pinene degradation: 2, 2
- Caprolactam degradation: 2, 2
- Retinol metabolism: 2, 3
- Synthesis and degradation of ketone bodies: 1, 1
- Styrene degradation: 1, 1
- Benzoxazinoid biosynthesis: 1, 3
- Biosynthesis of vancomycin group antibiotics: 1, 3
- Tetracycline biosynthesis: 1, 4
- Aflatoxin biosynthesis: 1, 4
- Biosynthesis of type II polyketide products: 1, 1
- Linoleic acid metabolism: 1, 1
- Zeatin biosynthesis: 1, 1
- Biosynthesis of ansamycins: 1, 4
- Bisphenol degradation: 1, 1
- Ethylbenzene degradation: 1, 4
- Polycyclic aromatic hydrocarbon degradation: 1, 1

Biomass reaction BIOMASS_REACTION: glycine + L-tyrosine zwitterion + L-aspartate(1-) + L-lysinium(1+) + L-threonine zwitterion + L-isoleucine zwitterion + L-leucine zwitterion + L-valine zwitterion + L-argininium(1+) + L-asparagine zwitterion + glutamate(1-) + L-glutamine zwitterion + L-proline + L-histidine zwitterion + L-alanine zwitterion + L-serine + L-cysteine zwitterion + L-methionine zwitterion + L-phenylalanine + L-tryptophan zwitterion + AMP + GMP(3-) + CMP + UMP(2-) + dAMP + dGMP(2-) + dCMP(2-) + dTMP + glycogen + ATP => ADP + phosphate + biomass